Valine, leucine and isoleucine degradation - Salmonella enterica subsp. enterica serovar Enteritidis P125109
KEGG pathway set00280
Organism: Salmonella enterica subsp. enterica serovar Enteritidis P125109 (Prokaryotes > Bacteria > Enterobacteria > Salmonella)
Derived from the reference map by orthology, which does not show that the pathway is active here.
Class: Metabolism > Amino acid metabolism

Reactions
L-Leucine <=> 4-Methyl-2-oxopentanoate. L-Leucine + 2-Oxoglutarate <=> 4-Methyl-2-oxopentanoate + L-Glutamate (R01090, EC 2.6.1.42). Catalysed by branched-chain amino acid aminotransferase: ilvE (SEN3709).
Enzyme N6-(dihydrolipoyl)lysine => Enzyme N6-(lipoyl)lysine. Enzyme N6-(dihydrolipoyl)lysine + NAD+ <=> Enzyme N6-(lipoyl)lysine + NADH + H+ (R07618, EC 1.8.1.4). Catalysed by dihydrolipoyl dehydrogenase: lpdA (SEN0158).
3-Methylbutanoyl-CoA => 3-Methylcrotonyl-CoA. 3-Methylbutanoyl-CoA + FAD <=> 3-Methylcrotonyl-CoA + FADH2 (R04095, EC 1.3.8.7). Catalysed by acyl-CoA dehydrogenase: SEN0803.
(S)-2-Methylbutanoyl-CoA => 2-Methylbut-2-enoyl-CoA. (S)-2-Methylbutanoyl-CoA + Acceptor <=> 2-Methylbut-2-enoyl-CoA + Reduced acceptor (R03172, EC 1.3.8.7). Catalysed by acyl-CoA dehydrogenase: SEN0803.
2-Methylbut-2-enoyl-CoA => (2S,3S)-3-Hydroxy-2-methylbutanoyl-CoA. (2S,3S)-3-Hydroxy-2-methylbutanoyl-CoA <=> 2-Methylbut-2-enoyl-CoA + H2O (R04204, EC 4.2.1.17). Catalysed by 3-hydroxyacyl-CoA dehydrogenase / enoyl-CoA hydratase / 3-hydroxybutyryl-CoA epimerase: yfcX (SEN2370); 3-hydroxyacyl-CoA dehydrogenase / enoyl-CoA hydratase / 3-hydroxybutyryl-CoA epimerase / enoyl-CoA isomerase: fadB (SEN3777).
(2S,3S)-3-Hydroxy-2-methylbutanoyl-CoA <=> 2-Methylacetoacetyl-CoA. (2S,3S)-3-Hydroxy-2-methylbutanoyl-CoA + NAD+ <=> 2-Methylacetoacetyl-CoA + NADH + H+ (R04203, EC 1.1.1.35). Catalysed by 3-hydroxyacyl-CoA dehydrogenase / enoyl-CoA hydratase / 3-hydroxybutyryl-CoA epimerase: yfcX; 3-hydroxyacyl-CoA dehydrogenase / enoyl-CoA hydratase / 3-hydroxybutyryl-CoA epimerase / enoyl-CoA isomerase: fadB.
2-Methylacetoacetyl-CoA => Propanoyl-CoA + Acetyl-CoA. Propanoyl-CoA + Acetyl-CoA <=> CoA + 2-Methylacetoacetyl-CoA (R00927, EC 2.3.1.16). Catalysed by acetyl-CoA acyltransferase: yfcY (SEN2371), fadA (SEN3776).
Acetyl-CoA <=> Acetoacetyl-CoA. 2 Acetyl-CoA <=> CoA + Acetoacetyl-CoA (R00238, EC 2.3.1.16, 2.3.1.9). Catalysed by acetyl-CoA C-acetyltransferase: yqeF (SEN2862); acetyl-CoA acyltransferase: yfcY, fadA.
2-Methylpropanoyl-CoA => 2-Methylprop-2-enoyl-CoA. 2-Methylpropanoyl-CoA + Acceptor <=> 2-Methylprop-2-enoyl-CoA + Reduced acceptor (R02661, EC 1.3.8.7). Catalysed by acyl-CoA dehydrogenase: SEN0803.
2-Methylprop-2-enoyl-CoA => (S)-3-Hydroxyisobutyryl-CoA. 2-Methylprop-2-enoyl-CoA + H2O <=> (S)-3-Hydroxyisobutyryl-CoA (R04224, EC 4.2.1.17). Catalysed by 3-hydroxyacyl-CoA dehydrogenase / enoyl-CoA hydratase / 3-hydroxybutyryl-CoA epimerase: yfcX; 3-hydroxyacyl-CoA dehydrogenase / enoyl-CoA hydratase / 3-hydroxybutyryl-CoA epimerase / enoyl-CoA isomerase: fadB.
3-Methylcrotonyl-CoA <=> 3-Hydroxyisovaleryl-CoA. 3-Hydroxyisovaleryl-CoA <=> 3-Methylcrotonyl-CoA + H2O (R04137, EC 4.2.1.17). Catalysed by 3-hydroxyacyl-CoA dehydrogenase / enoyl-CoA hydratase / 3-hydroxybutyryl-CoA epimerase: yfcX; 3-hydroxyacyl-CoA dehydrogenase / enoyl-CoA hydratase / 3-hydroxybutyryl-CoA epimerase / enoyl-CoA isomerase: fadB.
L-Valine <=> 3-Methyl-2-oxobutanoic acid. L-Valine + 2-Oxoglutarate <=> 3-Methyl-2-oxobutanoic acid + L-Glutamate (R01214, EC 2.6.1.42). Catalysed by branched-chain amino acid aminotransferase: ilvE.
L-Isoleucine <=> (S)-3-Methyl-2-oxopentanoic acid. L-Isoleucine + 2-Oxoglutarate <=> (S)-3-Methyl-2-oxopentanoic acid + L-Glutamate (R02199, EC 2.6.1.42). Catalysed by branched-chain amino acid aminotransferase: ilvE.
L-3-Aminoisobutanoate <=> (S)-Methylmalonate semialdehyde. L-3-Aminoisobutanoate + 2-Oxoglutarate <=> (S)-Methylmalonate semialdehyde + L-Glutamate (R04188, EC 2.6.1.22). Catalysed by 4-aminobutyrate aminotransferase / (S)-3-amino-2-methylpropionate transaminase / 5-aminovalerate transaminase: gabT (SEN2636).

Compounds on the reference map, across all species
Acetyl-CoA; Thiamin diphosphate; Succinyl-CoA; Propanoyl-CoA; L-Leucine; 3-Methyl-2-oxobutanoic acid; Acetoacetate; L-Valine; 4-Methyl-2-oxopentanoate; Acetoacetyl-CoA; 2-Methyl-3-oxopropanoate; (S)-3-Hydroxy-3-methylglutaryl-CoA; L-Isoleucine; 2-Methylpropanoyl-CoA; (S)-3-Methyl-2-oxopentanoic acid; (S)-Methylmalonyl-CoA; (R)-3-Amino-2-methylpropanoate; (R)-Methylmalonyl-CoA; Methylmalonate; 3-Methylbutanoyl-CoA; 3-Methylcrotonyl-CoA; 3-Methylglutaconyl-CoA; L-3-Aminoisobutanoate; 2-Methylacetoacetyl-CoA; 2-Methylbut-2-enoyl-CoA; 2-Methylprop-2-enoyl-CoA; (2S,3S)-3-Hydroxy-2-methylbutanoyl-CoA; Branched chain fatty acid; 3-Hydroxyisovaleryl-CoA; (S)-3-Hydroxyisobutyryl-CoA; (S)-3-Hydroxyisobutyrate; (S)-Methylmalonate semialdehyde; Enzyme N6-(lipoyl)lysine; Enzyme N6-(dihydrolipoyl)lysine; 3-Methyl-1-hydroxybutyl-ThPP; [Dihydrolipoyllysine-residue (2-methylpropanoyl)transferase] S-(3-methylbutanoyl)dihydrolipoyllysine; 2-Methyl-1-hydroxypropyl-ThPP; [Dihydrolipoyllysine-residue (2-methylpropanoyl)transferase] S-(2-methylpropanoyl)dihydrolipoyllysine; 2-Methyl-1-hydroxybutyl-ThPP; [Dihydrolipoyllysine-residue (2-methylpropanoyl)transferase] S-(2-methylbutanoyl)dihydrolipoyllysine; (S)-2-Methylbutanoyl-CoA; 3-Hydroxyisovalerate

Related pathways
Citrate cycle (TCA cycle); Pyrimidine metabolism; Valine, leucine and isoleucine biosynthesis; Propanoate metabolism; Terpenoid backbone biosynthesis
